One subsystem of TRUNC_050 (petemeng/metagenomics-best-practices), a genome-scale metabolic model of an organism or community that the file does not name: 3 reactions and 3 genes.

1. 2-methyl-4-amino-5-hydroxymethylpyrimidine-diphosphate:4-methyl-5-(2-phosphoethyl)-thiazole 2-methyl-4-aminopyridine-5-methenyltransferase, EC 2.5.1.3
   4-Methyl-5--2-phosphoethyl-thiazole + 4-Amino-2-methyl-5-diphosphomethylpyrimidine → PPi + Thiamine phosphate  (cytosol)
   Genes: TRUNC_050__k141_50134_99

2. thiamin monophosphate phosphohydrolase, EC 3.1.3.2, 3.1.3.1
   H2O + Thiamine phosphate → Phosphate + Thiamin  (cytosol)
   Genes: TRUNC_050__k141_10972_19 or TRUNC_050__k141_22184_5

3. thiamine-phosphate diphosphorylase, EC 2.5.1.3
   H+ + 4-Amino-2-methyl-5-diphosphomethylpyrimidine + 2-(2-Carboxy-4-methylthiazol-5-yl)ethyl phosphate → CO2 + PPi + Thiamine phosphate  (cytosol)
   Genes: TRUNC_050__k141_50134_99

Genes: TRUNC_050__k141_10972_19, TRUNC_050__k141_22184_5, TRUNC_050__k141_50134_99

Subsystem: thiamine salvage IV (yeast)